Terpenoid backbone biosynthesis in Wolinella succinogenes (strain ATCC 29543 / DSM 1740 / LMG 7466 / NCTC 11488 / FDC 602W)
Subsystem of Path2Models BMID000000141982, a genome-scale metabolic model of Wolinella succinogenes (strain ATCC 29543 / DSM 1740 / LMG 7466 / NCTC 11488 / FDC 602W). It holds 15 reactions and 10 genes.
The model assigns no subsystems; reactions are grouped by the KEGG pathway of their KEGG reaction, so a group may be only a fragment of its pathway. Arrows are two-way because the pipeline did not curate directions.

1. 1-Deoxy-D-xylulose-5-phosphate pyruvate-lyase (carboxylating), EC 2.2.1.7
   H(+) + pyruvate + D-glyceraldehyde 3-phosphate <-> CO(2) + 1-deoxy-D-xylulose 5-phosphate(2-)  (intracellular)
   Genes: WS1996

2. 1-Deoxy-D-xylulose-5-phosphate isomeroreductase, EC 1.1.1.267
   H(+) + NADPH + 1-deoxy-D-xylulose 5-phosphate(2-) <-> 2-C-methyl-D-erythritol 4-phosphate(2-) + NADP(+)  (intracellular)
   Genes: WS0812

3. CTP: 2-C-Methyl-D-erythritol 4-phosphate cytidylyltransferase, EC 2.7.7.60
   H(+) + diphosphate(3-) + 4-CDP-2-C-methyl-D-erythritol(2-) <-> H(+) + 2-C-methyl-D-erythritol 4-phosphate(2-) + CTP(3-)  (intracellular)
   Genes: WS1940

4. dimethyallyl diphosphate:NADP+ oxidoreductase, EC 1.17.1.2
   Dimethylallyl diphosphate + H2O + NADP(+) <-> H(+) + NADPH + 1-hydroxy-2-methyl-2-(E)-butenyl 4-diphosphate  (intracellular)
   Genes: WS1310

5. (E)-4-hydroxy-3-methylbut-2-en-1-yl-diphosphate:oxidized ferredoxin oxidoreductase (hydrating), EC 1.17.7.1
   H(+) + 2-C-methyl-D-erythritol 2,4-cyclic diphosphate(2-) + 2 reduced ferredoxin <-> 2 oxidized ferredoxin + H2O + 1-hydroxy-2-methyl-2-(E)-butenyl 4-diphosphate  (intracellular)
   Genes: WS1302

6. R08210, EC 1.17.1.2
   Dimethylallyl diphosphate + H2O + NAD(+) <-> H(+) + NADH(2-) + 1-hydroxy-2-methyl-2-(E)-butenyl 4-diphosphate  (intracellular)
   Genes: WS1310

7. isopentenyl-diphosphate:NAD(P)+ oxidoreductase, EC 1.17.1.2
   H2O + NADP(+) + Isopentenyl diphosphate <-> H(+) + NADPH + 1-hydroxy-2-methyl-2-(E)-butenyl 4-diphosphate  (intracellular)
   Genes: WS1310

8. isopentenyl-diphosphate:NAD+ oxidoreductase, EC 1.17.1.2
   H2O + NAD(+) + Isopentenyl diphosphate <-> H(+) + NADH(2-) + 1-hydroxy-2-methyl-2-(E)-butenyl 4-diphosphate  (intracellular)
   Genes: WS1310

9. ATP:4-(Cytidine 5'-diphospho)-2-C-methyl-D-erythritol 2-phosphotransferase, EC 2.7.1.148
   H(+) + 4-CDP-2-C-methyl-D-erythritol 2-phosphate + ADP <-> 4-CDP-2-C-methyl-D-erythritol(2-) + ATP  (intracellular)
   Genes: WS0881

10. 2-Phospho-4-(cytidine 5'-diphospho)-2-C-methyl-D-erythritol CMP-lyase (cyclizing), EC 4.6.1.12
   4-CDP-2-C-methyl-D-erythritol 2-phosphate <-> 2-C-methyl-D-erythritol 2,4-cyclic diphosphate(2-) + CMP  (intracellular)
   Genes: WS1940

11. GPPSYN-RXN, EC 2.5.1.1, 2.5.1.10, 2.5.1.29
   Dimethylallyl diphosphate + Isopentenyl diphosphate <-> Geranyl diphosphate + diphosphate(3-)  (intracellular)
   Genes: WS1679

12. Geranyl-diphosphate:isopentenyl-diphosphate geranyltrans-transferase, EC 2.5.1.1, 2.5.1.10, 2.5.1.29
   Geranyl diphosphate + Isopentenyl diphosphate <-> diphosphate(3-) + Farnesyl diphosphate  (intracellular)
   Genes: WS1679

13. (2E,6E)-farnesyl-diphosphate:isopentenyl-diphosphate cistransferase (adding 8 isopentenyl units), EC 2.5.1.31
   Farnesyl diphosphate + 8 Isopentenyl diphosphate <-> 8 diphosphate(3-) + Undecaprenyl diphosphate  (intracellular)
   Genes: WS2058

14. (2E,6E)-farnesyl-diphosphate:isopentenyl-diphosphate farnesyltranstransferase (adding 5 isopentenyl units), EC 2.5.1.90
   Farnesyl diphosphate + 5 Isopentenyl diphosphate <-> 5 diphosphate(3-) + all-trans-Octaprenyl diphosphate  (intracellular)
   Genes: WS1582

15. CAAX protease, EC 3.4.22.-, 3.4.24.84
   H2O + S-Farnesyl protein <-> a peptide + Protein C-terminal S-farnesyl-L-cysteine  (intracellular)
   Genes: WS0223

Genes: WS1996, WS0812, WS1940, WS0881, WS1302, WS1310, WS1679, WS2058, WS1582, WS0223